Transport, Inner Membrane in Escherichia coli (genome 562.45678) (part 3 of 3)
Subsystem of BiGGr 562_45678, a genome-scale metabolic model of Escherichia coli (genome 562.45678). It holds 365 reactions and 290 genes.
The model file names no subsystems; reactions are grouped by the subsystem or pathway that their identifiers have in BiGG, VMH, KEGG or MetaCyc, so a group may be only a fragment of its pathway.

244. Phosphatidylethanolamine transport via ABC system (n-C14:1, periplasm) (__Ecoli_panGEMs__PE141abcpp)
   Phosphatidylethanolamine (ditetradec-7-enoyl, n-C14:1) [cytosol] + ATP(4-) [cytosol] + H2O [cytosol] => Phosphatidylethanolamine (ditetradec-7-enoyl, n-C14:1) [periplasm] + ADP(3-) [cytosol] + hydron [cytosol] + phosphate [cytosol]
   Genes: LFMAKBMB_02937

245. phosphatidylethanolamine transport via ABC system (n-C16:0, periplasm) (PE160abcpp)
   ATP(4-) [cytosol] + H2O [cytosol] + 1,2-dihexadecanoyl-sn-glycero-3-phosphoethanolamine zwitterion [cytosol] => ADP(3-) [cytosol] + hydron [cytosol] + 1,2-dihexadecanoyl-sn-glycero-3-phosphoethanolamine zwitterion [periplasm] + phosphate [cytosol]
   Genes: LFMAKBMB_02937

246. Phosphatidylethanolamine transport via ABC system (n-C16:1, periplasm) (__Ecoli_panGEMs__PE161abcpp)
   Phosphatidylethanolamine (dihexadec-9enoyl, n-C16:1) [cytosol] + ATP(4-) [cytosol] + H2O [cytosol] => Phosphatidylethanolamine (dihexadec-9enoyl, n-C16:1) [periplasm] + ADP(3-) [cytosol] + hydron [cytosol] + phosphate [cytosol]
   Genes: LFMAKBMB_02937

247. Phosphatidylglycerol transport via ABC system (n-C14:0, periplasm) (__Ecoli_panGEMs__PG140abcpp)
   Phosphatidylglycerol (ditetradecanoyl, n-C14:0) [cytosol] + ATP(4-) [cytosol] + H2O [cytosol] => Phosphatidylglycerol (ditetradecanoyl, n-C14:0) [periplasm] + ADP(3-) [cytosol] + hydron [cytosol] + phosphate [cytosol]
   Genes: LFMAKBMB_02937

248. Phosphatidylglycerol transport via ABC system (n-C14:1, periplasm) (__Ecoli_panGEMs__PG141abcpp)
   Phosphatidylglycerol (ditetradec-7-enoyl, n-C14:1) [cytosol] + ATP(4-) [cytosol] + H2O [cytosol] => Phosphatidylglycerol (ditetradec-7-enoyl, n-C14:1) [periplasm] + ADP(3-) [cytosol] + hydron [cytosol] + phosphate [cytosol]
   Genes: LFMAKBMB_02937

249. 1,2 diacylglycerol transport via flipping (periplasm to cytoplasm, n-C14:0) (12DGR140tipp)
   1,2 ditetradecanoylglycerol [periplasm] => 1,2 ditetradecanoylglycerol [cytosol]

250. Phosphatidylglycerol transport via ABC system (n-C18:0, periplasm) (__Ecoli_panGEMs__PG180abcpp)
   Phosphatidylglycerol (dioctadecanoyl, n-C18:0) [cytosol] + ATP(4-) [cytosol] + H2O [cytosol] => Phosphatidylglycerol (dioctadecanoyl, n-C18:0) [periplasm] + ADP(3-) [cytosol] + hydron [cytosol] + phosphate [cytosol]
   Genes: LFMAKBMB_02937

251. 1,2 diacylglycerol transport via flipping (periplasm to cytoplasm, n-C16:0) (12DGR160tipp)
   1,2-dipalmitoyl-sn-glycerol [periplasm] => 1,2-dipalmitoyl-sn-glycerol [cytosol]

252. Phosphatidylglycerol transport via ABC system (n-C18:1, periplasm) (__Ecoli_panGEMs__PG181abcpp)
   Phosphatidylglycerol (dioctadec-11-enoyl, n-C18:1) [cytosol] + ATP(4-) [cytosol] + H2O [cytosol] => Phosphatidylglycerol (dioctadec-11-enoyl, n-C18:1) [periplasm] + ADP(3-) [cytosol] + hydron [cytosol] + phosphate [cytosol]
   Genes: LFMAKBMB_02937

253. Phosphatidylglycerophosphate transport via ABC system (n-C14:1, periplasm) (__Ecoli_panGEMs__PGP141abcpp)
   Phosphatidylglycerophosphate (ditetradec-7-enoyl, n-C14:1) [cytosol] + ATP(4-) [cytosol] + H2O [cytosol] => Phosphatidylglycerophosphate (ditetradec-7-enoyl, n-C14:1) [periplasm] + ADP(3-) [cytosol] + hydron [cytosol] + phosphate [cytosol]
   Genes: LFMAKBMB_02937

254. Phosphatidylglycerophosphate transport via ABC system (n-C16:0, periplasm) (__Ecoli_panGEMs__PGP160abcpp)
   Phosphatidylglycerophosphate (dihexadecanoyl, n-C16:0) [cytosol] + ATP(4-) [cytosol] + H2O [cytosol] => Phosphatidylglycerophosphate (dihexadecanoyl, n-C16:0) [periplasm] + ADP(3-) [cytosol] + hydron [cytosol] + phosphate [cytosol]
   Genes: LFMAKBMB_02937

255. 1,2 diacylglycerol transport via flipping (periplasm to cytoplasm, n-C18:0) (12DGR180tipp)
   1,2-dioctadecanoyl-sn-glycerol [periplasm] => 1,2-dioctadecanoyl-sn-glycerol [cytosol]

256. Phosphatidylglycerophosphate transport via ABC system (n-C18:0, periplasm) (__Ecoli_panGEMs__PGP180abcpp)
   Phosphatidylglycerophosphate (dioctadecanoyl, n-C18:0) [cytosol] + ATP(4-) [cytosol] + H2O [cytosol] => Phosphatidylglycerophosphate (dioctadecanoyl, n-C18:0) [periplasm] + ADP(3-) [cytosol] + hydron [cytosol] + phosphate [cytosol]
   Genes: LFMAKBMB_02937

257. phosphatidate transport via ABC system (n-C14:0, periplasm) (PA140abcpp)
   ATP(4-) [cytosol] + H2O [cytosol] + 1,2-dimyrsitoylphosphatidate(2-) [cytosol] => ADP(3-) [cytosol] + hydron [cytosol] + 1,2-dimyrsitoylphosphatidate(2-) [periplasm] + phosphate [cytosol]
   Genes: LFMAKBMB_02937

258. 1,2 diacylglycerol transport via flipping (periplasm to cytoplasm, n-C12:0) (12DGR120tipp)
   1,2-dilauroyl-sn-glycerol [periplasm] => 1,2-dilauroyl-sn-glycerol [cytosol]

259. Phosphatidylglycerol transport via ABC system (n-C12:0, periplasm) (__Ecoli_panGEMs__PG120abcpp)
   Phosphatidylglycerol (didodecanoyl, n-C12:0) [cytosol] + ATP(4-) [cytosol] + H2O [cytosol] => Phosphatidylglycerol (didodecanoyl, n-C12:0) [periplasm] + ADP(3-) [cytosol] + hydron [cytosol] + phosphate [cytosol]
   Genes: LFMAKBMB_02937

260. Phosphatidylethanolamine transport via ABC system (n-C14:0, periplasm) (__Ecoli_panGEMs__PE140abcpp)
   Phosphatidylethanolamine (ditetradecanoyl, n-C14:0) [cytosol] + ATP(4-) [cytosol] + H2O [cytosol] => Phosphatidylethanolamine (ditetradecanoyl, n-C14:0) [periplasm] + ADP(3-) [cytosol] + hydron [cytosol] + phosphate [cytosol]
   Genes: LFMAKBMB_02937

261. 2-Acyl-sn-glycero-3-phosphoethanolamine (n-C14:0) transporter via facilitated diffusion (periplasm) (2AGPE140tipp)
   PE(0:0/14:0) [periplasm] => PE(0:0/14:0) [cytosol]
   Genes: LFMAKBMB_00972

262. 2-Acyl-sn-glycero-3-phosphoethanolamine (n-C16:0) transporter via facilitated diffusion (periplasm) (2AGPE160tipp)
   2-hexadecanoyl-sn-glycero-3-phosphoethanolamine zwitterion [periplasm] => 2-hexadecanoyl-sn-glycero-3-phosphoethanolamine zwitterion [cytosol]
   Genes: LFMAKBMB_00972

263. 2-Acyl-sn-glycero-3-phosphoethanolamine (n-C18:0) transporter via facilitated diffusion (periplasm) (2AGPE180tipp)
   2-octadecanoyl-sn-glycero-3-phosphoethanolamine [periplasm] => 2-octadecanoyl-sn-glycero-3-phosphoethanolamine [cytosol]
   Genes: LFMAKBMB_00972

264. 2-Acyl-sn-glycero-3-phosphoethanolamine (n-C14:1) transporter via facilitated diffusion (periplasm) (__Ecoli_panGEMs__2AGPE141tipp)
   2-Acyl-sn-glycero-3-phosphoethanolamine (n-C14:1) [periplasm] => 2-Acyl-sn-glycero-3-phosphoethanolamine (n-C14:1) [cytosol]
   Genes: LFMAKBMB_00972

265. 2-Acyl-sn-glycero-3-phosphoethanolamine (n-C16:1) transporter via facilitated diffusion (periplasm) (__Ecoli_panGEMs__2AGPE161tipp)
   2-Acyl-sn-glycero-3-phosphoethanolamine (n-C16:1) [periplasm] => 2-Acyl-sn-glycero-3-phosphoethanolamine (n-C16:1) [cytosol]
   Genes: LFMAKBMB_00972

266. 2-Acyl-sn-glycero-3-phosphatidate (n-C16:1) transporter via facilitated diffusion (periplasm) (__Ecoli_panGEMs__2AGPA161tipp)
   2-hexadec-9-enoyl-sn-glycerol 3-phosphate [periplasm] => 2-hexadec-9-enoyl-sn-glycerol 3-phosphate [cytosol]
   Genes: LFMAKBMB_00972

267. 2-Acyl-sn-glycero-3-phosphatidate (n-C18:1) transporter via facilitated diffusion (periplasm) (__Ecoli_panGEMs__2AGPA181tipp)
   2-octadec-11-enoyl-sn-glycerol 3-phosphate [periplasm] => 2-octadec-11-enoyl-sn-glycerol 3-phosphate [cytosol]
   Genes: LFMAKBMB_00972

268. 2-Acyl-sn-glycero-3-phosphoglycerol (n-C12:0) transporter via facilitated diffusion (periplasm) (__Ecoli_panGEMs__2AGPG120tipp)
   2-Acyl-sn-glycero-3-phosphoglycerol (n-C12:0) [periplasm] => 2-Acyl-sn-glycero-3-phosphoglycerol (n-C12:0) [cytosol]
   Genes: LFMAKBMB_00972

269. Phosphatidate transport via ABC system (n-C14:1, periplasm) (__Ecoli_panGEMs__PA141abcpp)
   1,2-ditetradec-7-enoyl-sn-glycerol 3-phosphate [cytosol] + ATP(4-) [cytosol] + H2O [cytosol] => 1,2-ditetradec-7-enoyl-sn-glycerol 3-phosphate [periplasm] + ADP(3-) [cytosol] + hydron [cytosol] + phosphate [cytosol]
   Genes: LFMAKBMB_02937

270. Phosphatidate transport via ABC system (n-C16:1, periplasm) (__Ecoli_panGEMs__PA161abcpp)
   1,2-dihexadec-9-enoyl-sn-glycerol 3-phosphate [cytosol] + ATP(4-) [cytosol] + H2O [cytosol] => 1,2-dihexadec-9-enoyl-sn-glycerol 3-phosphate [periplasm] + ADP(3-) [cytosol] + hydron [cytosol] + phosphate [cytosol]
   Genes: LFMAKBMB_02937

271. Phosphatidate transport via ABC system (n-C18:0, periplasm) (__Ecoli_panGEMs__PA180abcpp)
   1,2-dioctadecanoyl-sn-glycerol 3-phosphate [cytosol] + ATP(4-) [cytosol] + H2O [cytosol] => 1,2-dioctadecanoyl-sn-glycerol 3-phosphate [periplasm] + ADP(3-) [cytosol] + hydron [cytosol] + phosphate [cytosol]
   Genes: LFMAKBMB_02937

272. Phosphatidylethanolamine transport via ABC system (n-C12:0, periplasm) (__Ecoli_panGEMs__PE120abcpp)
   Phosphatidylethanolamine (didodecanoyl, n-C12:0) [cytosol] + ATP(4-) [cytosol] + H2O [cytosol] => Phosphatidylethanolamine (didodecanoyl, n-C12:0) [periplasm] + ADP(3-) [cytosol] + hydron [cytosol] + phosphate [cytosol]
   Genes: LFMAKBMB_02937

273. phosphatidylethanolamine transport via ABC system (n-C18:0, periplasm) (PE180abcpp)
   ATP(4-) [cytosol] + H2O [cytosol] + 1,2-distearoylphosphatidylethanolamine zwitterion [cytosol] => ADP(3-) [cytosol] + hydron [cytosol] + 1,2-distearoylphosphatidylethanolamine zwitterion [periplasm] + phosphate [cytosol]
   Genes: LFMAKBMB_02937

274. Thiol:disulfide reductase (DsbC) (__Ecoli_panGEMs__TDSR1)
   Protein disulfide isomerase II (oxidized) [periplasm] + Fused thiol:disulfide interchange protein (reduced) [cytosol] => Protein disulfide isomerase II (reduced) [periplasm] + Fused thiol:disulfide interchange protein (oxidized) [cytosol]
   Genes: LFMAKBMB_00891 and LFMAKBMB_04099

275. L-Cysteinylglycine (Cys-Gly) transport via ABC system (periplasm) (CGLYabcpp)
   ATP(4-) [cytosol] + L-cysteinylglycine zwitterion [periplasm] + H2O [cytosol] => ADP(3-) [cytosol] + L-cysteinylglycine zwitterion [cytosol] + hydron [cytosol] + phosphate [cytosol]
   Genes: LFMAKBMB_00167 and LFMAKBMB_00169 and LFMAKBMB_00168 and LFMAKBMB_00171 and LFMAKBMB_00170

276. 2-Acyl-sn-glycero-3-phosphoethanolamine (n-C18:1) transporter via facilitated diffusion (periplasm) (__Ecoli_panGEMs__2AGPE181tipp)
   2-Acyl-sn-glycero-3-phosphoethanolamine (n-C18:1) [periplasm] => 2-Acyl-sn-glycero-3-phosphoethanolamine (n-C18:1) [cytosol]
   Genes: LFMAKBMB_00972

277. 2-Acyl-sn-glycero-3-phosphatidate (n-C14:0) transporter via facilitated diffusion (periplasm) (__Ecoli_panGEMs__2AGPA140tipp)
   2-tetradecanoyl-sn-glycerol 3-phosphate [periplasm] => 2-tetradecanoyl-sn-glycerol 3-phosphate [cytosol]
   Genes: LFMAKBMB_00972

278. 2-Acyl-sn-glycero-3-phosphatidate (n-C16:0) transporter via facilitated diffusion (periplasm) (__Ecoli_panGEMs__2AGPA160tipp)
   2-hexadecanoyl-sn-glycerol 3-phosphate [periplasm] => 2-hexadecanoyl-sn-glycerol 3-phosphate [cytosol]
   Genes: LFMAKBMB_00972

279. 2-Acyl-sn-glycero-3-phosphatidate (n-C18:0) transporter via facilitated diffusion (periplasm) (__Ecoli_panGEMs__2AGPA180tipp)
   2-octadecanoyl-sn-glycerol 3-phosphate [periplasm] => 2-octadecanoyl-sn-glycerol 3-phosphate [cytosol]
   Genes: LFMAKBMB_00972

280. 2-Acyl-sn-glycero-3-phosphatidate (n-C14:1) transporter via facilitated diffusion (periplasm) (__Ecoli_panGEMs__2AGPA141tipp)
   2-tetradec-7-enoyl-sn-glycerol 3-phosphate [periplasm] => 2-tetradec-7-enoyl-sn-glycerol 3-phosphate [cytosol]
   Genes: LFMAKBMB_00972

281. Phosphatidylethanolamine transport via ABC system (n-C18:1, periplasm) (__Ecoli_panGEMs__PE181abcpp)
   Phosphatidylethanolamine (dioctadec-11-enoyl, n-C18:1) [cytosol] + ATP(4-) [cytosol] + H2O [cytosol] => Phosphatidylethanolamine (dioctadec-11-enoyl, n-C18:1) [periplasm] + ADP(3-) [cytosol] + hydron [cytosol] + phosphate [cytosol]
   Genes: LFMAKBMB_02937

282. 1,2 diacylglycerol transport via flipping (periplasm to cytoplasm, n-C16:1) (12DGR161tipp)
   1,2-di-palmitoleoyl-2-sn-glycerol [periplasm] => 1,2-di-palmitoleoyl-2-sn-glycerol [cytosol]

283. 1,2 diacylglycerol transport via flipping (periplasm to cytoplasm, n-C18:1) (12DGR181tipp)
   1,2-di-[(11Z)-octadecenoyl]glycerol [periplasm] => 1,2-di-[(11Z)-octadecenoyl]glycerol [cytosol]

284. Thiol:disulfide reductase (DsbG) (__Ecoli_panGEMs__TDSR2)
   Fused thiol:disulfide interchange protein (reduced) [cytosol] + Periplasmic disulfide isomerase/thiol-disulphide oxidase (oxidized) [periplasm] => Fused thiol:disulfide interchange protein (oxidized) [cytosol] + Periplasmic disulfide isomerase/thiol-disulphide oxidase (reduced) [periplasm]
   Genes: LFMAKBMB_03247 and LFMAKBMB_04099

285. Na+/Propionate symporter (periplasm) (PPAt4pp)
   sodium(1+) [periplasm] + propionate [periplasm] => sodium(1+) [cytosol] + propionate [cytosol]
   Genes: LFMAKBMB_02837

286. D-xylonate reversible tranposrt (periplasm) (DXYLONtpp)
   D-xylonate [periplasm] <=> D-xylonate [cytosol]

287. 2-Deoxy-D-glucose transport via PEP:Pyr PTS (periplasm) (2DGLCptspp)
   2-deoxy-D-glucopyranose [periplasm] + phosphonatoenolpyruvate [cytosol] => 2-deoxy-D-glucopyranose 6-phosphate(2-) [cytosol] + pyruvate [cytosol]
   Genes: LFMAKBMB_01356 and LFMAKBMB_01958 and LFMAKBMB_01956 and LFMAKBMB_01355 and LFMAKBMB_01957

288. arbutin transport via PEP:Pyr PTS (periplasm) (ARBTptspp)
   hydroquinone O-beta-D-glucopyranoside [periplasm] + phosphonatoenolpyruvate [cytosol] => arbutin 6-phosphate(2-) [cytosol] + pyruvate [cytosol]
   Genes: (LFMAKBMB_04580 and LFMAKBMB_01355 and LFMAKBMB_01356) or (LFMAKBMB_01094 and LFMAKBMB_01355 and LFMAKBMB_01356)

289. pyridoxal import (PYDXtpp)
   pyridoxal [periplasm] => pyridoxal [cytosol]

290. Na+/ 2,3-Dioxo-L-gulonate symport (periplasm) (23DOGULNt4pp)
   2,3-diketogulonate [periplasm] + sodium(1+) [periplasm] => 2,3-diketogulonate [cytosol] + sodium(1+) [cytosol]
   Genes: LFMAKBMB_00132 and LFMAKBMB_00130 and LFMAKBMB_00131

291. pyridoxine import (PYDXNtpp)
   pyridoxine [periplasm] => pyridoxine [cytosol]

292. pyridoxamine import (PYDAMtpp)
   pyridoxaminium(1+) [periplasm] => pyridoxaminium(1+) [cytosol]

293. chitobiose transport via PEP:Pyr PTS (periplasm) (CHTBSptspp)
   N,N'-diacetylchitobiose [periplasm] + phosphonatoenolpyruvate [cytosol] => diacetylchitobiose-6'-phosphate(2-) [cytosol] + pyruvate [cytosol]
   Genes: (LFMAKBMB_02037 and LFMAKBMB_02038 and LFMAKBMB_02039) and LFMAKBMB_01356 and LFMAKBMB_01355

294. F- efflux transport (Ftpp)
   fluoride [cytosol] => fluoride [periplasm]
   Genes: LFMAKBMB_03227

295. 2,3-dihydroxypropane 1-sulfonate transporter (DHPStr)
   3-sulfopropanediol(1-) [cytosol] => 3-sulfopropanediol(1-) [periplasm]
   Genes: LFMAKBMB_04430

296. sulfoquinovose transporter (SQtr)
   6-sulfo-alpha-D-quinovose(1-) [periplasm] => 6-sulfo-alpha-D-quinovose(1-) [cytosol]
   Genes: LFMAKBMB_04431

297. Quinate transport (periplasm) (QUIN2tpp)
   (-)-quinic acid [periplasm] <=> (-)-quinic acid [cytosol]

298. sn-Glycerol 2-phosphate transport via ABC system (periplasm) (GLYC2Pabcpp)
   ATP(4-) [cytosol] + glycerol 2-phosphate(2-) [periplasm] + H2O [cytosol] => ADP(3-) [cytosol] + glycerol 2-phosphate(2-) [cytosol] + hydron [cytosol] + phosphate [cytosol]
   Genes: LFMAKBMB_00263 and LFMAKBMB_00260 and LFMAKBMB_00262 and LFMAKBMB_00261

299. cystine efflux transport (CYSItpp)
   L-cystine [cytosol] => L-cystine [periplasm]
   Genes: LFMAKBMB_04312

300. FAD transporter, periplasm (__Ecoli_panGEMs__FADt)
   FAD [cytosol] => FAD [periplasm]
   Genes: LFMAKBMB_01792

301. Transport of poly-?-1,6-N-acetyl-D-glucosamine (poly-?-1,6-N-acetyl-D-glucosamine synthase) (__Ecoli_panGEMs__PUACGAMtr)
   Poly-?-1,6-N-acetyl-D-glucosamine [cytosol] => Poly-?-1,6-N-acetyl-D-glucosamine [periplasm]
   Genes: LFMAKBMB_02832 and LFMAKBMB_02831

302. pseudouridine transport via permease (PSURItpp)
   pseudouridine [periplasm] => pseudouridine [cytosol]
   Genes: LFMAKBMB_01600

303. Methane Transport(periplasm) (CH4t2pp)
   methane [cytosol] => methane [periplasm]

304. FMN transporter, periplasm (__Ecoli_panGEMs__FMNt)
   FMN [cytosol] => FMN [periplasm]
   Genes: LFMAKBMB_01792

305. copper transport out via permease (no H+) (CUt2pp)
   copper(1+) [cytosol] => copper(1+) [periplasm]
   Genes: LFMAKBMB_00421 or LFMAKBMB_03377 or LFMAKBMB_02479 or LFMAKBMB_03295 or LFMAKBMB_04074 or LFMAKBMB_00861 or LFMAKBMB_03044

306. CO2 transporter via diffusion (periplasm) (CO2tpp)
   CO2 [periplasm] <=> CO2 [cytosol]
   Genes: none (spontaneous)

307. acetaldehyde reversible transport (periplasm) (ACALDtpp)
   acetaldehyde [periplasm] <=> acetaldehyde [cytosol]
   Genes: none (spontaneous)

308. formaldehyde transport via diffusion (periplasm) (FALDtpp)
   formaldehyde [periplasm] <=> formaldehyde [cytosol]
   Genes: none (spontaneous)

309. h2s transport (periplasm) (H2St1pp)
   hydrogen sulfide [cytosol] => hydrogen sulfide [periplasm]
   Genes: none (spontaneous)

310. hydrogen transport diffusion (periplasm) (H2tpp)
   dihydrogen [periplasm] <=> dihydrogen [cytosol]
   Genes: none (spontaneous)

311. Methanol reversible transport via diffusion (periplasm) (MEOHtrpp)
   methanol [periplasm] <=> methanol [cytosol]
   Genes: none (spontaneous)

312. ethanol reversible transport via diffusion (periplasm) (ETOHtrpp)
   ethanol [periplasm] <=> ethanol [cytosol]
   Genes: none (spontaneous)

313. Dimethyl sulfoxide transport via diffusion (periplasm) (DMSOtpp)
   dimethyl sulfoxide [periplasm] <=> dimethyl sulfoxide [cytosol]
   Genes: none (spontaneous)

314. Galactitol transport via PEP:Pyr PTS (periplasm) (GALTptspp)
   galactitol [periplasm] + phosphonatoenolpyruvate [cytosol] => galactitol 1-phosphate(2-) [cytosol] + pyruvate [cytosol]
   Genes: GAP

315. methylpshophonic acid abc transporter (MEPNabcpp)
   ATP(4-) [cytosol] + H2O [cytosol] + methylphosphonate(1-) [periplasm] => ADP(3-) [cytosol] + hydron [cytosol] + methylphosphonate(1-) [cytosol] + phosphate [cytosol]
   Genes: GAP

316. L-valine transport via ABC system (periplasm) (VALabcpp)
   ATP(4-) [cytosol] + H2O [cytosol] + L-valine zwitterion [periplasm] => ADP(3-) [cytosol] + hydron [cytosol] + phosphate [cytosol] + L-valine zwitterion [cytosol]
   Genes: LFMAKBMB_00256 and LFMAKBMB_00257 and LFMAKBMB_00253 and LFMAKBMB_00258 and LFMAKBMB_00259

317. L-valine transport out via proton antiport (periplasm) (VALt3pp)
   hydron [periplasm] + L-valine zwitterion [cytosol] => hydron [cytosol] + L-valine zwitterion [periplasm]
   Genes: (LFMAKBMB_01127 and LFMAKBMB_01128) or LFMAKBMB_04094

318. L-valine reversible transport via proton symport (periplasm) (VALt2rpp)
   hydron [periplasm] + L-valine zwitterion [periplasm] => hydron [cytosol] + L-valine zwitterion [cytosol]
   Genes: LFMAKBMB_03440

319. L-alanine transport via ABC system (periplasm) (ALAabcpp)
   L-alanine [periplasm] + ATP(4-) [cytosol] + H2O [cytosol] => ADP(3-) [cytosol] + L-alanine [cytosol] + hydron [cytosol] + phosphate [cytosol]
   Genes: LFMAKBMB_00259 and LFMAKBMB_00257 and LFMAKBMB_00258 and LFMAKBMB_00253 and LFMAKBMB_00256

320. L-alanine export via facilited diffusion (ALAtpp)
   L-alanine [cytosol] => L-alanine [periplasm]
   Genes: LFMAKBMB_01139

321. L-alanine transport in via sodium symport (periplasm) (ALAt4pp)
   L-alanine [periplasm] + sodium(1+) [periplasm] => L-alanine [cytosol] + sodium(1+) [cytosol]
   Genes: LFMAKBMB_03824

322. L-alanine transport in via proton symport (periplasm) (ALAt2pp)
   L-alanine [periplasm] + hydron [periplasm] => L-alanine [cytosol] + hydron [cytosol]
   Genes: LFMAKBMB_04017 or LFMAKBMB_04105

323. choline transport via ABC system (periplasm) (CHLabcpp)
   ATP(4-) [cytosol] + choline [periplasm] + H2O [cytosol] => ADP(3-) [cytosol] + choline [cytosol] + hydron [cytosol] + phosphate [cytosol]
   Genes: LFMAKBMB_01635 and LFMAKBMB_01636 and LFMAKBMB_01633 and LFMAKBMB_01634

324. choline transport via proton antiport (periplasm) (CHLt3pp)
   choline [cytosol] + hydron [periplasm] => choline [periplasm] + hydron [cytosol]
   Genes: GAP

325. choline transport via proton symport (periplasm) (CHLt2pp)
   choline [periplasm] + hydron [periplasm] => choline [cytosol] + hydron [cytosol]
   Genes: LFMAKBMB_03522 or LFMAKBMB_01975

326. L-cysteine uptake via ABC system (periplasm) (CYSabcpp), EC 3.6.3.21
   ATP(4-) [cytosol] + L-cysteine zwitterion [periplasm] + H2O [cytosol] => ADP(3-) [cytosol] + L-cysteine zwitterion [cytosol] + hydron [cytosol] + phosphate [cytosol]
   Genes: LFMAKBMB_01859 and LFMAKBMB_01857 and LFMAKBMB_01860

327. L-cysteine export via ABC system (cytoplasm to periplasm) (CYSabc2pp), EC 3.6.3.21
   ATP(4-) [cytosol] + L-cysteine zwitterion [cytosol] + H2O [cytosol] => ADP(3-) [cytosol] + L-cysteine zwitterion [periplasm] + hydron [cytosol] + phosphate [cytosol]
   Genes: LFMAKBMB_02964 and LFMAKBMB_02965

328. L-cysteine export via facilitated transport (CYStpp)
   L-cysteine zwitterion [cytosol] => L-cysteine zwitterion [periplasm]
   Genes: LFMAKBMB_01199 or LFMAKBMB_02211

329. L-leucine transport via ABC system (periplasm) (LEUabcpp)
   ATP(4-) [cytosol] + H2O [cytosol] + L-leucine zwitterion [periplasm] => ADP(3-) [cytosol] + hydron [cytosol] + L-leucine zwitterion [cytosol] + phosphate [cytosol]
   Genes: (LFMAKBMB_00258 and LFMAKBMB_00253 and LFMAKBMB_00256 and LFMAKBMB_00259 and LFMAKBMB_00257) or (LFMAKBMB_00255 and LFMAKBMB_00257 and LFMAKBMB_00258 and LFMAKBMB_00256 and LFMAKBMB_00259)

330. L-leucine transport out via proton antiport (periplasm) (LEUt3pp)
   hydron [periplasm] + L-leucine zwitterion [cytosol] => hydron [cytosol] + L-leucine zwitterion [periplasm]
   Genes: LFMAKBMB_01978 or LFMAKBMB_04094

331. L-leucine reversible transport via proton symport (periplasm) (LEUt2rpp)
   hydron [periplasm] + L-leucine zwitterion [periplasm] => hydron [cytosol] + L-leucine zwitterion [cytosol]
   Genes: LFMAKBMB_03440

332. L-methionine transport via ABC system (periplasm) (METabcpp)
   ATP(4-) [cytosol] + H2O [cytosol] + L-methionine [periplasm] => ADP(3-) [cytosol] + hydron [cytosol] + L-methionine [cytosol] + phosphate [cytosol]
   Genes: LFMAKBMB_03634 and LFMAKBMB_03635 and LFMAKBMB_03633

333. L-methionine tranport out via proton antiport (periplasm) (METt3pp)
   hydron [periplasm] + L-methionine [cytosol] => hydron [cytosol] + L-methionine [periplasm]
   Genes: LFMAKBMB_01978 or LFMAKBMB_04094

334. L-serine via sodium symport (periplasm) (SERt4pp)
   sodium(1+) [periplasm] + L-serine [periplasm] => sodium(1+) [cytosol] + L-serine [cytosol]
   Genes: LFMAKBMB_00617

335. L-serine export via facilitated transport (SERtpp)
   L-serine [cytosol] => L-serine [periplasm]
   Genes: LFMAKBMB_02211

336. L-serine reversible transport via proton symport (periplasm) (SERt2rpp)
   hydron [periplasm] + L-serine [periplasm] => hydron [cytosol] + L-serine [cytosol]
   Genes: LFMAKBMB_01012

337. L-isoleucine transport via ABC system (periplasm) (ILEabcpp)
   ATP(4-) [cytosol] + H2O [cytosol] + L-isoleucine zwitterion [periplasm] => ADP(3-) [cytosol] + hydron [cytosol] + L-isoleucine zwitterion [cytosol] + phosphate [cytosol]
   Genes: LFMAKBMB_00257 and LFMAKBMB_00258 and LFMAKBMB_00253 and LFMAKBMB_00256 and LFMAKBMB_00259

338. L-isoleucine transport out via proton antiport (periplasm) (ILEt3pp)
   hydron [periplasm] + L-isoleucine zwitterion [cytosol] => hydron [cytosol] + L-isoleucine zwitterion [periplasm]
   Genes: LFMAKBMB_04094

339. L-isoleucine reversible transport via proton symport (periplasm) (ILEt2rpp)
   hydron [periplasm] + L-isoleucine zwitterion [periplasm] => hydron [cytosol] + L-isoleucine zwitterion [cytosol]
   Genes: LFMAKBMB_03440

340. spermidine transport via ABC system (periplasm) (SPMDabcpp), EC 3.6.3.31
   ATP(4-) [cytosol] + H2O [cytosol] + spermidine(3+) [periplasm] => ADP(3-) [cytosol] + hydron [cytosol] + phosphate [cytosol] + spermidine(3+) [cytosol]
   Genes: (LFMAKBMB_02732 and LFMAKBMB_02675 and LFMAKBMB_02731 and LFMAKBMB_02674) or (LFMAKBMB_02303 and LFMAKBMB_02304 and LFMAKBMB_02305 and LFMAKBMB_02306)

341. spermidine transport out via proton antiport (periplasm) (SPMDt3pp)
   hydron [periplasm] + spermidine(3+) [cytosol] => hydron [cytosol] + spermidine(3+) [periplasm]
   Genes: LFMAKBMB_02179 and LFMAKBMB_02180

342. Reduced glutathione via ABC system (periplasm) (GTHRDabcpp)
   ATP(4-) [cytosol] + glutathionate(1-) [periplasm] + H2O [cytosol] => ADP(3-) [cytosol] + glutathionate(1-) [cytosol] + hydron [cytosol] + phosphate [cytosol]
   Genes: LFMAKBMB_03021 and LFMAKBMB_03022 and LFMAKBMB_03023 and LFMAKBMB_03020

343. glutathione export via ABC system (cytoplasm to periplasm) (GTHRDabc2pp)
   ATP(4-) [cytosol] + glutathionate(1-) [cytosol] + H2O [cytosol] => ADP(3-) [cytosol] + glutathionate(1-) [periplasm] + hydron [cytosol] + phosphate [cytosol]
   Genes: LFMAKBMB_02965 and LFMAKBMB_02964

344. glycine transport in via sodium symport (periplasm) (GLYt4pp)
   glycine [periplasm] + sodium(1+) [periplasm] => glycine [cytosol] + sodium(1+) [cytosol]
   Genes: LFMAKBMB_03824

345. glycine transport via facillitated diffusion (GLYtpp)
   glycine [cytosol] <=> glycine [periplasm]
   Genes: LFMAKBMB_04328

346. glycine transport in via proton symport (periplasm) (GLYt2pp)
   glycine [periplasm] + hydron [periplasm] => glycine [cytosol] + hydron [cytosol]
   Genes: LFMAKBMB_01975 or LFMAKBMB_04017

347. Fructoselysine transport via proton symport (periplasm) (FRULYSt2pp)
   fructosyllysine(1+) [periplasm] + hydron [periplasm] => fructosyllysine(1+) [cytosol] + hydron [cytosol]
   Genes: LFMAKBMB_00340

348. psicoselysine transport via proton symport (periplasm) (PSCLYSt2pp)
   hydron [periplasm] + psicosyllysine(1+) [periplasm] => hydron [cytosol] + psicosyllysine(1+) [cytosol]
   Genes: LFMAKBMB_00340

349. beta-alanine transport in via proton symport (periplasm) (BALAt2pp)
   beta-alanine [periplasm] + hydron [periplasm] => beta-alanine [cytosol] + hydron [cytosol]
   Genes: LFMAKBMB_04017

350. D-alanine transport in via proton symport (periplasm) (DALAt2pp)
   D-alanine [periplasm] + hydron [periplasm] => D-alanine [cytosol] + hydron [cytosol]
   Genes: LFMAKBMB_04017

351. L-galactonate transport via proton symport (periplasm) (GALCTNLt2pp)
   L-galactonate [periplasm] + hydron [periplasm] => L-galactonate [cytosol] + hydron [cytosol]
   Genes: LFMAKBMB_03879

352. thymine transport out via proton antiport (periplasm) (THYMt3pp)
   hydron [periplasm] + thymine [cytosol] => hydron [cytosol] + thymine [periplasm]

353. ethanolamine transport in via proton symport (ETHAt2pp)
   ethanolaminium(1+) [periplasm] + hydron [periplasm] => ethanolaminium(1+) [cytosol] + hydron [cytosol]

354. L-alanyl-L-glutamate transport in via proton symport (periplasm) (LALALGLUtpp)
   L-alanyl-L-glutamate(1-) [periplasm] + hydron [periplasm] => L-alanyl-L-glutamate(1-) [cytosol] + hydron [cytosol]
   Genes: LFMAKBMB_02143 or LFMAKBMB_00217 or LFMAKBMB_04105 or LFMAKBMB_03144

355. L-alanyl-D-glutamate transport in via proton symport (periplasm) (LALADGLUtpp)
   L-alanyl-D-glutamate(1-) [periplasm] + hydron [periplasm] => L-alanyl-D-glutamate(1-) [cytosol] + hydron [cytosol]
   Genes: LFMAKBMB_03144 or LFMAKBMB_02143 or LFMAKBMB_00217 or LFMAKBMB_04105

356. Biotin transport via proton symport (periplasm) (BTNt2ipp)
   biotinate [periplasm] + hydron [periplasm] => biotinate [cytosol] + hydron [cytosol]

357. D-tartrate transport via proton symport (3 H) (periplasm) (TARTt2_3pp)
   3 hydron [periplasm] + D-tartrate(2-) [periplasm] => 3 hydron [cytosol] + D-tartrate(2-) [cytosol]
   Genes: LFMAKBMB_04113

358. quorum signal AI-2 exporter (AI2tpp)
   (2R,4S)-2-methyltetrahydrofuran-2,3,3,4-tetrol [cytosol] => (2R,4S)-2-methyltetrahydrofuran-2,3,3,4-tetrol [periplasm]
   Genes: LFMAKBMB_02178

359. autoinducer-2 ABC transporter (AI2abcpp)
   ATP(4-) [cytosol] + H2O [cytosol] + (2R,4S)-2-methyltetrahydrofuran-2,3,3,4-tetrol [periplasm] => ADP(3-) [cytosol] + hydron [cytosol] + (2R,4S)-2-methyltetrahydrofuran-2,3,3,4-tetrol [cytosol] + phosphate [cytosol]
   Genes: LFMAKBMB_02228 and LFMAKBMB_02231 and LFMAKBMB_02229 and LFMAKBMB_02230

360. cholate transport via proton antiport (CHOLATEtpp)
   Cholate c [cytosol] + hydron [periplasm] => Cholate c [periplasm] + hydron [cytosol]
   Genes: LFMAKBMB_03887

361. 4-hydroxybenzoate transport out via antiporter (4HBZt3pp)
   4-hydroxybenzoate [cytosol] + hydron [periplasm] => 4-hydroxybenzoate [periplasm] + hydron [cytosol]
   Genes: LFMAKBMB_00469 and LFMAKBMB_00468

362. Indole transport via proton symport, irreversible (periplasm) (INDOLEt2pp:2)
   hydron [periplasm] + 3H-indole [periplasm] => hydron [cytosol] + 3H-indole [cytosol]
   Genes: LFMAKBMB_00553

363. 1-O-methyl-Beta-D-glucuronate transport via proton symport (periplasm) (__Ecoli_panGEMs__METGLCURt2pp)
   1-O-methyl-Beta-D-glucuronate [periplasm] + hydron [periplasm] => 1-O-methyl-Beta-D-glucuronate [cytosol] + hydron [cytosol]
   Genes: LFMAKBMB_02162

364. uric acid transporter (URATEtpp)
   hydron [periplasm] + 7H-purine-2,6,8-triol [periplasm] => hydron [cytosol] + 7H-purine-2,6,8-triol [cytosol]
   Genes: LFMAKBMB_00897

365. S-methylmethionine permease (periplasm) (MMETt2pp)
   hydron [periplasm] + S-methyl-L-methionine [periplasm] => hydron [cytosol] + S-methyl-L-methionine [cytosol]
   Genes: GAP